One subsystem of Model Exported from COBRA Toolbox (hongzhonglu/yeast_GEM_multi_omics_analysis), a genome-scale metabolic model of Saccharomyces cerevisiae S288C: 12 reactions and 20 genes.

reaction | equation | compartment | EC | gene rule | PMID
hydrogen peroxide reductase (thioredoxin) | H+ + hydrogen peroxide + TRX1 -> 2 H2O + TRX1 disulphide | cytoplasm | - | (TRX2 and AHP1) or (TRX1 and AHP1) | -
thioredoxin | H+ + hydrogen peroxide + TRX1 -> 2 H2O + TRX1 disulphide | cytoplasm | - | (TRX2 and DOT5) or (DOT5 and TRX1) | -
thioredoxin reductase (NADPH) | NADPH + TRX1 disulphide -> NADP(+) + TRX1 | cytoplasm | - | (TRR1 and TRX2) or (TRR1 and TRX1) or TRR1 | -
L-cysteinylglycine dipeptidase | H2O + L-cysteinylglycine <-> L-cysteine + L-glycine | cytoplasm | - | DUG1 | -
glutathione synthetase | ATP + L-gamma-glutamyl-L-cysteine + L-glycine -> ADP + glutathione + H+ + phosphate | cytoplasm | - | GSH2 | -
glutathione peridoxase | 2 glutathione + hydrogen peroxide -> glutathione disulfide + 2 H2O | cytoplasm | - | URE2 or GPX2 or GRX1 or GRX2 or HYR1 or GPX1 | -
glutathione oxidoreductase | glutathione disulfide + H+ + NADPH -> 2 glutathione + NADP(+) | cytoplasm | - | (GRX1 and GLR1) or (GRX3 and GLR1) or (GRX2 and GLR1) or (GRX4 and GLR1) | -
Cys-Gly metallodipeptidase DUG1 (EC 3.4.13.-) (Deficient in utilization of glutathione protein 1) (GSH degradosomal complex subunit DUG1) | H2O + R-S-Cysteinylglycine <-> L-glycine + S-Substituted L-cysteine | cytoplasm | - | DUG1 | -
S-adenosylmethioninamine:cadaverine 3-aminopropyltransferase | S-adenosylmethioninamine + cadaverine -> 5'-S-methyl-5'-thioadenosine + H+ + aminopropylcadaverine | cytoplasm | - | SPE3 or SPE4 | -
glutathione oxidoreductase | glutathione disulfide + H+ + NADPH -> 2 glutathione + NADP(+) | cytoplasm | - | GRX5 and GLR1 | -
glutathione peroxidase, mitochondria | 2 glutathione + hydrogen peroxide -> glutathione disulfide + 2 H2O | cytoplasm | - | GRX5 | -
Glutathione S-transferase 1 (EC 2.5.1.18) (GST-I) | glutathione + RX <-> HX + R-S-glutathione | cytoplasm | - | GTT2 | -

Genes: GRX1, GLR1, GRX3, GRX2, GRX4, GRX5, URE2, GPX2, HYR1, GPX1, GSH2, TRX2, AHP1, TRX1, DOT5, TRR1, GTT2, DUG1, SPE3, SPE4

Subsystem: Glutathione metabolism